SRR9206302.asm1 (Gibbons-Lab/2021_microbiome_course_data): Redox Metabolism
Organism: an organism or community that the file does not name
4 reactions and 4 genes.
The model file names no subsystems; reactions are grouped by the subsystem or pathway that their identifiers have in BiGG, VMH, KEGG or MetaCyc, so a group may be only a fragment of its pathway.

1. CYTBD2
   2 H+ [cytosol] + Menaquinol 8 [cytosol] + 0.5 O2 [cytosol] → H2O [cytosol] + 2 H+ [extracellular space] + Menaquinone 8 [cytosol]
   Genes: k141_44_70 and k141_9_65

2. Nitronate Monooxygenase (NMO)
   Ethanolamine + Reduced FMN + O2 → Acetaldehyde + FMN C17H19N4O9P + Nitrite + 6 H+  (cytosol)
   Genes: k141_25_13

3. CMCBTFL
   Carboxymycobactin T (R=8 carbon, final carbon is carboxyl group) [cytosol] + Iron (Fe3+) [extracellular space] → Iron(III) chelated carboxymycobactin T (R=8 carbon, final carbon is carboxyl group) [cytosol]
   Genes: k141_61_35

4. CMCBTFU
   Iron(III) chelated carboxymycobactin T (R=8 carbon, final carbon is carboxyl group) → Carboxymycobactin T (R=8 carbon, final carbon is carboxyl group) + Iron (Fe3+) + H+  (cytosol)
   Genes: k141_61_35

Genes: k141_61_35, k141_44_70, k141_9_65, k141_25_13